Cardiolipin Biosynthesis CL(18:1(9Z)/18:2(9Z,12Z)/18:1(9Z)/22:5(4Z,7Z,10Z,13Z,16Z)) (SMP0094569, PW095590)

Organism: Rattus norvegicus
Category: Metabolic

Description:
Cardiolipin (CL) is an important component of the inner mitochondrial membrane where it constitutes about 20% of the total lipid composition. It is essential for the optimal function of numerous enzymes that are involved in mitochondrial energy metabolism (Wikipedia). Cardiolipin biosynthesis occurs mainly in the mitochondria, but there also exists an alternative synthesis route for CDP-diacylglycerol that takes place in the endoplasmic reticulum. This second route may supplement this pathway. All membrane-localized enzymes are coloured dark green in the image. First, dihydroxyacetone phosphate (or glycerone phosphate) from glycolysis is used by the cytosolic enzyme glycerol-3-phosphate dehydrogenase [NAD(+)] to synthesize sn-glycerol 3-phosphate. Second, the mitochondrial outer membrane enzyme glycerol-3-phosphate acyltransferase esterifies an acyl-group to the sn-1 position of sn-glycerol 3-phosphate to form 1-acyl-sn-glycerol 3-phosphate (lysophosphatidic acid or LPA). Third, the enzyme 1-acyl-sn-glycerol-3-phosphate acyltransferase converts LPA into phosphatidic acid (PA or 1,2-diacyl-sn-glycerol 3-phosphate) by esterifying an acyl-group to the sn-2 position of the glycerol backbone. PA is then transferred to the inner mitochondrial membrane to continue cardiolipin synthesis. Fourth, magnesium-dependent phosphatidate cytidylyltransferase catalyzes the conversion of PA into CDP-diacylglycerol. Fifth, CDP-diacylglycerol--glycerol-3-phosphate 3-phosphatidyltransferase synthesizes phosphatidylglycerophosphate (PGP). Sixth, phosphatidylglycerophosphatase and protein-tyrosine phosphatase dephosphorylates PGP to form phosphatidylglycerol (PG). Last, cardiolipin synthase catalyzes the synthesis of cardiolipin by transferring a phosphatidyl group from a second CDP-diacylglycerol to PG. It requires a divalent metal cation cofactor.

Proteins:
Phosphatidate cytidylyltransferase (Cds2, G3V8W2); Phosphatidylglycerophosphatase and protein-tyrosine phosphatase 1 (Ptpmt1, G3V7B6); CDP-diacylglycerol--glycerol-3-phosphate 3-phosphatidyltransferase (Pgs1, D4A5W8); Cardiolipin synthase (CMP-forming) (Crls1, Q5U2V5); Glycerol-3-phosphate dehydrogenase [NAD(+)] (Gpd1l, D3ZAP9); Glycerol-3-phosphate acyltransferase 2, mitochondrial (Gpat2, D3ZI76); 1-acylglycerol-3-phosphate O-acyltransferase 1

Metabolites:
CDP-DG(18:1(9Z)/18:2(9Z,12Z)); CDP-DG(18:1(9Z)/22:5(4Z,7Z,10Z,13Z,16Z)); CL(18:1(9Z)/18:2(9Z,12Z)/18:1(9Z)/22:5(4Z,7Z,10Z,13Z,16Z)); Coenzyme A; Cytidine monophosphate; Cytidine triphosphate; Dihydroxyacetone phosphate; Glycerol 3-phosphate; Hydrogen Ion; LPA(18:1(9Z)/0:0); Linoleoyl-CoA; NAD; NADH; Oleoyl-CoA; PA(18:1(9Z)/18:2(9Z,12Z)); PG(18:1(9Z)/18:2(9Z,12Z)); PGP(18:1(9Z)/18:2(9Z,12Z)); Phosphate; Pyrophosphate; Water

Reactions and transport:
1. NADH + Dihydroxyacetone phosphate + Hydrogen Ion => NAD + Glycerol 3-phosphate; catalyst: Glycerol-3-phosphate dehydrogenase [NAD(+)], cytoplasmic (Gpd1l)
2. Oleoyl-CoA + Glycerol 3-phosphate => Coenzyme A + LPA(18:1(9Z)/0:0); catalyst: Glycerol-3-phosphate acyltransferase 2, mitochondrial (Gpat2)
3. Linoleoyl-CoA + LPA(18:1(9Z)/0:0) => Coenzyme A + PA(18:1(9Z)/18:2(9Z,12Z)); catalyst: 1-acylglycerol-3-phosphate O-acyltransferase 1
4. Transport: PA(18:1(9Z)/18:2(9Z,12Z)) [Mitochondrial Outer Membrane] => PA(18:1(9Z)/18:2(9Z,12Z)) [Mitochondrial Inner Membrane]
5. Cytidine triphosphate + PA(18:1(9Z)/18:2(9Z,12Z)) => CDP-DG(18:1(9Z)/18:2(9Z,12Z)) + Pyrophosphate; catalyst: Phosphatidate cytidylyltransferase (Cds2); EC 2.7.7.41
6. CDP-DG(18:1(9Z)/18:2(9Z,12Z)) + Glycerol 3-phosphate => Cytidine monophosphate + PGP(18:1(9Z)/18:2(9Z,12Z)); catalyst: CDP-diacylglycerol--glycerol-3-phosphate 3-phosphatidyltransferase (Pgs1); EC 2.7.8.5
7. Water + PGP(18:1(9Z)/18:2(9Z,12Z)) => PG(18:1(9Z)/18:2(9Z,12Z)) + Phosphate; catalyst: Phosphatidylglycerophosphatase and protein-tyrosine phosphatase 1 (Ptpmt1)
8. PG(18:1(9Z)/18:2(9Z,12Z)) + CDP-DG(18:1(9Z)/22:5(4Z,7Z,10Z,13Z,16Z)) => Cytidine monophosphate + CL(18:1(9Z)/18:2(9Z,12Z)/18:1(9Z)/22:5(4Z,7Z,10Z,13Z,16Z)); catalyst: Cardiolipin synthase (CMP-forming) (Crls1)

Linked pathways:
Glycolysis via Dihydroxyacetone phosphate